# Chloroalkane and chloroalkene degradation - Lacticaseibacillus rhamnosus ATCC 8530
KEGG pathway lra00625
Organism: Lacticaseibacillus rhamnosus ATCC 8530 (Prokaryotes > Bacteria > Bacilli > Lacticaseibacillus)
Projected from a reference pathway through KEGG orthologs, so not all of it need apply to this organism.
Class: Metabolism > Xenobiotics biodegradation and metabolism

[Reactions]
* Chloroacetic acid => Glycolate. Chloroacetic acid + H2O <=> Glycolate + Hydrochloric acid (R05287, EC 3.8.1.2). Catalysed by 2-haloacid dehalogenase: LRHK_233, yfnB (LRHK_797).
* trans-3-Chloro-2-propene-1-ol => trans-3-Chloroallyl aldehyde. trans-3-Chloro-2-propene-1-ol + NAD+ <=> trans-3-Chloroallyl aldehyde + NADH + H+ (R05233, EC 1.1.1.1). Catalysed by acetaldehyde dehydrogenase / alcohol dehydrogenase: LRHK_753.
* cis-3-Chloro-2-propene-1-ol => cis-3-Chloroallyl aldehyde. cis-3-Chloro-2-propene-1-ol + NAD+ <=> cis-3-Chloroallyl aldehyde + NADH + H+ (R05234, EC 1.1.1.1). Catalysed by acetaldehyde dehydrogenase / alcohol dehydrogenase: LRHK_753.
